One subsystem of GCA_000742135.1 (dienerlab/2026_strain_course), a genome-scale metabolic model of an organism or community that the file does not name: 5 reactions and 4 genes.

- H2O + L-Glutamine + PRPP => PPi + H+ + L-Glutamate + 5-Phosphoribosylamine in the cytosol. 5-phosphoribosylamine:diphosphate phospho-alpha-D-ribosyltransferase (glutamate-amidating) (EC 2.4.2.14), encoded by KN046818_1_3898.
- ATP + Glycine + 5-Phosphoribosylamine => Phosphate + H+ + ADP + GAR in the cytosol. 5-Phospho-D-ribosylamine:glycine ligase (ADP-forming) (EC 6.3.4.13), encoded by KN046818_1_4829.
- ATP + Formate + GAR => Phosphate + H+ + ADP + N-Formyl-GAR in the cytosol. glycinamide ribonucleotide transformylase (EC 6.3.1.21), encoded by KN046818_1_2734.
- H2O + ATP + L-Glutamine + N-Formyl-GAR => Phosphate + H+ + ADP + L-Glutamate + 5'-Phosphoribosylformylglycinamidine in the cytosol. 5'-Phosphoribosylformylglycinamide:L-glutamine amido-ligase (ADP-forming) (EC 6.3.5.3), no gene assigned.
- ATP + 5'-Phosphoribosylformylglycinamidine => Phosphate + H+ + ADP + AIR in the cytosol. 2-(Formamido)-N1-(5-phosphoribosyl)acetamidine cyclo-ligase (ADP-forming) (EC 6.3.3.1), encoded by KN046818_1_3783.

Genes: KN046818_1_3898, KN046818_1_4829, KN046818_1_3783, KN046818_1_2734

Subsystem: 5-aminoimidazole ribonucleotide biosynthesis II